One subsystem of Lactobacillus camelliae DSM 22697 = JCM 13995 (Tjmoutinho/Lactobacillus), a genome-scale metabolic model of Lacticaseibacillus camelliae DSM 22697 = JCM 13995: 40 reactions and 63 genes.
The model file names no subsystems; reactions are grouped by the subsystem or pathway that their identifiers have in BiGG, VMH, KEGG or MetaCyc, so a group may be only a fragment of its pathway.

- ATP + CMP + H+ ⇌ ADP + CDP in the cytosol. ATP:CMP phosphotransferase (EC 2.7.4.14, 2.7.4.25), encoded by 1423730_._3_._peg_._466.
- CDP + trdrd → H2O + dCDP + trdox in the cytosol. 2'-Deoxycytidine diphosphate:oxidized-thioredoxin 2'-oxidoreductase (EC 1.17.4.1), encoded by (1423730_._3_._peg_._1000 or 1423730_._3_._peg_._999) and (1423730_._3_._peg_._1001 or 1423730_._3_._peg_._1002) and 1423730_._3_._peg_._1217.
- ATP + H+ + dCMP ⇌ ADP + dCDP in the cytosol. ATP:dCMP phosphotransferase (EC 2.7.4.14, 2.7.4.25), encoded by 1423730_._3_._peg_._466.
- NADPH + H+ + trdox ⇌ NADP + trdrd in the cytosol. NADPH:oxidized-thioredoxin oxidoreductase (EC 1.6.4.5, 1.8.1.9), encoded by 1423730_._3_._peg_._2168 or 1423730_._3_._peg_._376 or 1423730_._3_._peg_._377.
- CTP + trdrd → H2O + dCTP + trdox in the cytosol. 2'-Deoxyuridine 5'-triphosphate:oxydized-thioredoxin 2'-oxidoreductase (EC 1.17.4.2), encoded by 1423730_._3_._peg_._3212 or 1423730_._3_._peg_._3213 or 1423730_._3_._peg_._3399.
- 2 H2O + dCTP ⇌ PPi + NH3 + H+ + dUMP in the cytosol. dCTP aminohydrolase (dUMP-forming) (EC 3.5.4.30), encoded by 1423730_._3_._peg_._216.
- ATP + Deoxyuridine ⇌ ADP + H+ + dUMP in the cytosol. ATP:deoxyuridine 5'-phosphotransferase (EC 2.7.1.21), encoded by 1423730_._3_._peg_._608 or 1423730_._3_._peg_._609.
- ATP + H+ + dUMP ⇌ ADP + dUDP in the cytosol. ATP:dUMP phosphotransferase (EC 2.7.4.4, 2.7.4.9), encoded by 1423730_._3_._peg_._1555.
- 5-10-Methylenetetrahydrofolate + dUMP → dTMP + Dihydrofolate in the cytosol. 5,10-Methylenetetrahydrofolate:dUMP C-methyltransferase (EC 2.1.1.45), encoded by 1423730_._3_._peg_._480 or 1423730_._3_._peg_._481.
- ATP + Thymidine ⇌ ADP + H+ + dTMP in the cytosol. ATP:thymidine 5'-phosphotransferase (EC 2.7.1.21), encoded by 1423730_._3_._peg_._608 or 1423730_._3_._peg_._609.
- ATP + H+ + dTMP ⇌ ADP + dTDP in the cytosol. ATP:dTMP phosphotransferase (EC 2.7.4.12, 2.7.4.13, 2.7.4.9), encoded by 1423730_._3_._peg_._847.
- UTP + trdrd → H2O + dUTP + trdox in the cytosol. 2'-Deoxyuridine 5'-triphosphate:oxydized-thioredoxin 2'-oxidoreductase (EC 1.17.4.2), encoded by 1423730_._3_._peg_._3212 or 1423730_._3_._peg_._3213 or 1423730_._3_._peg_._3399.
- H2O + dUTP → PPi + 2 H+ + dUMP in the cytosol. dUTP nucleotidohydrolase (EC 3.6.1.19, 3.6.1.23), encoded by 1423730_._3_._peg_._907 or (1423730_._3_._peg_._1282 or 1423730_._3_._peg_._1283).
- UDP + trdrd → H2O + dUDP + trdox in the cytosol. 2'-Deoxyuridine 5'-diphosphate:oxidized-thioredoxin 2'-oxidoreductase (EC 1.17.4.1), encoded by (1423730_._3_._peg_._1000 or 1423730_._3_._peg_._999) and (1423730_._3_._peg_._1001 or 1423730_._3_._peg_._1002) and 1423730_._3_._peg_._1217.
- H2O + H+ + dCMP → NH3 + dUMP in the cytosol. dCMP aminohydrolase (EC 3.5.4.12), encoded by 1423730_._3_._peg_._1017.
- H2O + S-Dihydroorotate ⇌ H+ + N-Carbamoyl-L-aspartate in the cytosol. (S)-Dihydroorotate amidohydrolase (EC 3.5.2.3), encoded by 1423730_._3_._peg_._981 or 1423730_._3_._peg_._982.
- ITP + Cytidine ⇌ CMP + H+ + IDP in the cytosol. ITP:cytidine 5'-phosphotransferase (EC 2.7.1.48), encoded by 1423730_._3_._peg_._466.
- ITP + Uridine ⇌ H+ + IDP + UMP in the cytosol. ITP:uridine 5'-phosphotransferase (EC 2.7.1.48), encoded by 1423730_._3_._peg_._2113.
- GTP + Uridine ⇌ GDP + H+ + UMP in the cytosol. GTP:uridine 5'-phosphotransferase (EC 2.7.1.48), encoded by 1423730_._3_._peg_._2113.
- ATP + H+ + UMP ⇌ ADP + UDP in the cytosol. ATP:UMP phosphotransferase (EC 2.7.4.14, 2.7.4.22, 2.7.4.4), encoded by (1423730_._3_._peg_._1821 or 1423730_._3_._peg_._1822) or 1423730_._3_._peg_._1555.
- ATP + Uridine ⇌ ADP + H+ + UMP in the cytosol. ATP:uridine 5'-phosphotransferase (EC 2.7.1.48), encoded by 1423730_._3_._peg_._2113.
- GTP + Cytidine ⇌ GDP + CMP + H+ in the cytosol. GTP:cytidine 5'-phosphotransferase (EC 2.7.1.-, 2.7.1.48), encoded by 1423730_._3_._peg_._2113.
- H2O + 2',3'-Cyclic CMP → H+ + 3'-CMP in the cytosol. 2',3'-Cyclic CMP 3'-nucleotidohydrolase (EC 3.1.4.16), encoded by 1423730_._3_._peg_._431.
- H2O + 2',3'-Cyclic UMP → H+ + 3'-UMP in the cytosol. 2',3'-Cyclic UMP 3'-nucleotidohydrolase (EC 3.1.4.16), encoded by 1423730_._3_._peg_._431.
- H2O + ATP + L-Glutamine + UTP → ADP + Phosphate + L-Glutamate + CTP + 2 H+ in the cytosol. UTP:L-glutamine amido-ligase (ADP-forming) (EC 6.3.4.2), encoded by (1423730_._3_._peg_._559 or 1423730_._3_._peg_._560 or 1423730_._3_._peg_._561) or 1423730_._3_._peg_._71.
- ATP + NH3 + UTP ⇌ ADP + Phosphate + CTP + 2 H+ in the cytosol. UTP:ammonia ligase(ADP-forming) (EC 6.3.4.2), encoded by (1423730_._3_._peg_._559 or 1423730_._3_._peg_._560 or 1423730_._3_._peg_._561) or 1423730_._3_._peg_._71.
- H2O + 2 ATP + L-Glutamine + H2CO3 → 2 ADP + Phosphate + L-Glutamate + 2 H+ + Carbamoylphosphate in the cytosol. hydrogen-carbonate:L-glutamine amido-ligase (ADP-forming, carbamate-phosphorylating) (EC 6.3.5.5), encoded by (1423730_._3_._peg_._976 or 1423730_._3_._peg_._977 or 1423730_._3_._peg_._978) and (1423730_._3_._peg_._979 or 1423730_._3_._peg_._980).
- L-Aspartate + Carbamoylphosphate → Phosphate + H+ + N-Carbamoyl-L-aspartate in the cytosol. Carbamoyl-phosphate:L-aspartate carbamoyltransferase (EC 2.1.3.2), encoded by 1423730_._3_._peg_._983 or 1423730_._3_._peg_._984.
- ATP + Cytidine ⇌ ADP + CMP + H+ in the cytosol. ATP:cytidine 5'-phosphotransferase (EC 2.7.1.-, 2.7.1.213, 2.7.1.48), encoded by 1423730_._3_._peg_._2113.
- UTP + Cytidine ⇌ UDP + CMP + H+ in the cytosol. UTP:cytidine 5'-phosphotransferase (EC 2.7.1.48), encoded by 1423730_._3_._peg_._2113.
- H2O + H+ + Deoxycytidine → NH3 + Deoxyuridine in the cytosol. Deoxycytidine aminohydrolase (EC 3.5.4.14, 3.5.4.5), encoded by 1423730_._3_._peg_._216 or 1423730_._3_._peg_._1565.
- Phosphate + Deoxyuridine ⇌ Uracil + deoxyribose-1-phosphate in the cytosol. deoxyuridine:orthophosphate 2-deoxy-D-ribosyltransferase (EC 2.4.2.1, 2.4.2.23, 2.4.2.3), encoded by 1423730_._3_._peg_._3232 or 1423730_._3_._peg_._728.
- Uracil + ribose-5-phosphate → H2O + Pseudouridine 5'-phosphate in the cytosol. uracil hydro-lyase (adding D-ribose 5-phosphate;pseudouridine-5'-phosphate-forming) (EC 3.2.-.-, 4.2.1.70), encoded by (1423730_._3_._peg_._1252 or 1423730_._3_._peg_._1253) and (1423730_._3_._peg_._2369 or 1423730_._3_._peg_._987) and (1423730_._3_._peg_._453 or 1423730_._3_._peg_._454).
- Uracil + PRPP → PPi + H+ + UMP in the cytosol. UMP:diphosphate phospho-alpha-D-ribosyltransferase (EC 2.4.2.9), encoded by 1423730_._3_._peg_._617 and 1423730_._3_._peg_._986.
- Phosphate + Uridine ⇌ Uracil + Ribose 1-phosphate in the cytosol. Uridine:phosphate alpha-D-ribosyltransferase (EC 2.4.2.2, 2.4.2.3), encoded by 1423730_._3_._peg_._728 or 1423730_._3_._peg_._2797.
- Phosphate + Cytidine ⇌ Cytosine + Ribose 1-phosphate in the cytosol. Cytidine:orthophosphate alpha-D-ribosyltransferase (EC 2.4.2.2), encoded by 1423730_._3_._peg_._728.
- O2 + S-Dihydroorotate → H2O2 + Orotate in the cytosol. (S)-dihydroorotate:fumarate oxidoreductase (EC 1.3.3.1, 1.3.98.1), encoded by 1423730_._3_._peg_._2778 or 1423730_._3_._peg_._2779 or 1423730_._3_._peg_._3353 or 1423730_._3_._peg_._3354.
- PRPP + Orotate → PPi + H+ + Orotidylic acid in the cytosol. Orotidine-5'-phosphate:diphosphate phospho-alpha-D-ribosyl-transferase (EC 2.4.2.10), encoded by (1423730_._3_._peg_._2776 or 1423730_._3_._peg_._2777) or (1423730_._3_._peg_._2839 or 1423730_._3_._peg_._3375 or 1423730_._3_._peg_._3376).
- H+ + Orotidylic acid → CO2 + UMP in the cytosol. orotidine-5'-phosphate carboxy-lyase (UMP-forming) (EC 4.1.1.23), encoded by 1423730_._3_._peg_._2775 or 1423730_._3_._peg_._975.
- H2O + H+ + Cytidine → NH3 + Uridine in the cytosol. Cytidine aminohydrolase (EC 3.5.4.5), encoded by 1423730_._3_._peg_._216 or 1423730_._3_._peg_._1565.

Subsystem: Pyrimidine metabolism